Purine and Pyrimidine Biosynthesis in an organism or community that the file does not name
Subsystem of E. coli iJR904 (bioasp/meneco-pp), a genome-scale metabolic model of an organism or community that the file does not name. It holds 12 reactions.
The model file names no subsystems; reactions are grouped by the subsystem or pathway that their identifiers have in BiGG, VMH, KEGG or MetaCyc, so a group may be only a fragment of its pathway.

- 10-Formyltetrahydrofolate + 5-Amino-1-(5-Phospho-D-ribosyl)imidazole-4-carboxamide <=> 5,6,7,8-Tetrahydrofolate + 5-Formamido-1-(5-phospho-D-ribosyl)imidazole-4-carboxamide in the cytosol. Phosphoribosylaminoimidazolecarboxamide formyltransferase (EC 2.1.2.3), no gene assigned.
- 10-Formyltetrahydrofolate + N1-(5-Phospho-D-ribosyl)glycinamide <=> N2-Formyl-N1-(5-phospho-D-ribosyl)glycinamide + H+ + 5,6,7,8-Tetrahydrofolate in the cytosol. Phosphoribosylglycinamide formyltransferase (EC 2.1.2.2), no gene assigned.
- 5-amino-1-(5-phospho-D-ribosyl)imidazole-4-carboxylate <=> 5-phosphoribosyl-5-carboxyaminoimidazole in the cytosol. Phosphoribosylaminoimidazole carboxylase (mutase rxn) (EC 5.4.99.18), no gene assigned.
- ATP C10H12N5O13P3 + gln-L + H2O + UTP C9H11N2O15P3 => ADP C10H12N5O10P2 + 2 H+ + glu-L + CTP C9H12N3O14P3 + Phosphate in the cytosol. CTP synthase (glutamine) (EC 6.3.4.2), no gene assigned.
- (S)-Dihydroorotate + Ubiquinone-8 => Orotate C5H3N2O4 + Ubiquinol-8 in the cytosol. Dihydoorotic acid dehydrogenase (quinone8), no gene assigned.
- Orotidine 5'-phosphate + Diphosphate <=> Orotate C5H3N2O4 + 5-Phospho-alpha-D-ribose 1-diphosphate in the cytosol. Orotate phosphoribosyltransferase (EC 2.4.2.10), no gene assigned.
- (S)-Dihydroorotate + Menaquinone 8 => Menaquinol 8 + Orotate C5H3N2O4 in the cytosol. Dihydroorotic acid (menaquinone-8), no gene assigned.
- (S)-Dihydroorotate + H2O <=> H+ + N-Carbamoyl-L-aspartate in the cytosol. Dihydroorotase (EC 3.5.2.3), no gene assigned.
- ATP C10H12N5O13P3 + Formate + N1-(5-Phospho-D-ribosyl)glycinamide => N2-Formyl-N1-(5-phospho-D-ribosyl)glycinamide + ADP C10H12N5O10P2 + H+ + Phosphate in the cytosol. GAR transformylase-T (EC 2.1.2, 2.1.2.-), no gene assigned.
- GMP C10H12N5O8P + 2 H+ + NADPH => IMP C10H11N4O8P + NADP+ + Ammonium in the cytosol. GMP reductase (EC 1.7.1.7), no gene assigned.
- H2O + IMP C10H11N4O8P + NAD+ => H+ + Xanthosine 5'-phosphate + NADH in the cytosol. IMP dehydrogenase (EC 1.1.1.205), no gene assigned.
- ATP C10H12N5O13P3 + gln-L + H2O + Xanthosine 5'-phosphate => 2 H+ + GMP C10H12N5O8P + glu-L + Diphosphate + AMP C10H12N5O7P in the cytosol. GMP synthase (EC 6.3.5.2), no gene assigned.